Glycine, serine and threonine metabolism in an organism or community that the file does not name
Subsystem of model (LabFisUFV/KmarxianusEthanol), a genome-scale metabolic model of an organism or community that the file does not name. It holds 6 reactions and 5 genes.

1. L-serine ammonia-lyase (reversible)
   ammonium + pyruvate + 0.366358 prot_W0T6Q1 => L-serine  (cytoplasm)
   Genes: KLMA_20637

2. CDP-diacylglycerol:L-serine 3-phosphatidyltransferase
   L-serine + CDP-diacylglycerol + 5.34008 prot_W0T5M1 => CMP + phosphatidyl-L-serine  (cytoplasm)
   Genes: KLMA_20262

3. Glycine:2-oxoglutarate aminotransferase
   2-oxoglutarate + L-glycine + 0.231524 prot_W0T562 => glyoxylate + L-glutamate  (cytoplasm)
   Genes: KLMA_20304

4. 5,10-Methylenetetrahydrofolate:glycine hydroxymethyltransferase
   5,10-methylenetetrahydrofolate + 2 H+ + H2O + L-glycine + 0.733407 prot_W0TF11 => L-serine + THF  (cytoplasm)
   Genes: KLMA_50050

5. choline[c]+NAD[c]<=>betaine aldehyde[c]+H+[c]+NADH[c] (reversible)
   H+ + NADH + betaine aldehyde + 0.0100387 prot_W0T723 => choline + NAD  (cytoplasm)
   Genes: KLMA_20158

6. choline[c]+NADP(+)[c]<=>betaine aldehyde[c]+H+[c]+NADPH[c]
   choline + NADP(+) + 0.0204435 prot_W0T723 => H+ + NADPH + betaine aldehyde  (cytoplasm)
   Genes: KLMA_20158

Genes: KLMA_20637, KLMA_20304, KLMA_50050, KLMA_20262, KLMA_20158